One subsystem of Path2Models BMID000000142527, a genome-scale metabolic model of Helicobacter pylori Shi169: 11 reactions and 2 genes.
The model assigns no subsystems; reactions are grouped by the KEGG pathway of their KEGG reaction, so a group may be only a fragment of its pathway. Arrows are two-way because the pipeline did not curate directions.

- (S)-2-hydroxy-2-ethyl-3-oxobutanoate <-> (R)-3-hydroxy-3-methyl-2-oxopentanoate in the intracellular. (S)-2-Aceto-2-hydroxybutanoate:NADP+ oxidoreductase (isomerizing) (EC 1.1.1.86, 5.4.99.3), encoded by HPSH169_01835. KEGG R05069.
- H(+) + (R)-3-hydroxy-3-methyl-2-oxopentanoate + NADPH <-> (2R,3R)-2,3-dihydroxy-3-methylpentanoate + NADP(+) in the intracellular. (R)-2,3-Dihydroxy-3-methylpentanoate:NADP+ oxidoreductase (isomerizing) (EC 1.1.1.86), encoded by HPSH169_01835. KEGG R05068.
- H(+) + 3-hydroxy-3-methyl-2-oxobutanoate + NADPH <-> NADP(+) + 2,3-dihydroxy-3-methylbutanoate in the intracellular. (R)-2,3-Dihydroxy-3-methylbutanoate:NADP+ oxidoreductase (isomerizing) (EC 1.1.1.86), encoded by HPSH169_01835. KEGG R04440.
- 3-hydroxy-3-methyl-2-oxobutanoate <-> 2-acetyllactate in the intracellular. 2-Acetolactate methylmutase (EC 1.1.1.86, 5.4.99.3), encoded by HPSH169_01835. KEGG R03052, R05071.
- 3-methyl-2-oxobutanoate + L-alanine zwitterion <-> L-valine zwitterion + pyruvate in the intracellular. L-Valine:pyruvate aminotransferase (EC 2.6.1.66), encoded by HPSH169_07225. KEGG R01215.
- 3-methyl-2-oxobutanoate + L-glutamate <-> L-valine zwitterion + 2-oxoglutarate in the intracellular. L-Valine:2-oxoglutarate aminotransferase (EC 2.6.1.42, 2.6.1.6), encoded by HPSH169_07225. KEGG R01214.
- 2-oxoglutarate + L-isoleucine zwitterion <-> (S)-3-methyl-2-oxovalerate + L-glutamate in the intracellular. L-Isoleucine:2-oxoglutarate aminotransferase (EC 2.6.1.42, 2.6.1.67), encoded by HPSH169_07225. KEGG R02199.
- H2O + L-isoleucine zwitterion + NAD(+) <-> H(+) + NADH(2-) + NH4(+) + (S)-3-methyl-2-oxovalerate in the intracellular. L-Isoleucine:NAD+ oxidoreductase(deaminating) (EC 1.4.1.9), encoded by HPSH169_07225. KEGG R02196.
- H(+) + NADH(2-) + NH4(+) + 4-methyl-2-oxopentanoate <-> L-leucine zwitterion + H2O + NAD(+) in the intracellular. L-leucine:NAD+ oxidoreductase (deaminating) (EC 1.4.1.9), encoded by HPSH169_07225. KEGG R01088.
- 4-methyl-2-oxopentanoate + L-glutamate <-> L-leucine zwitterion + 2-oxoglutarate in the intracellular. L-Leucine:2-oxoglutarate aminotransferase (EC 2.6.1.42, 2.6.1.6, 2.6.1.67), encoded by HPSH169_07225. KEGG R01090.
- H(+) + NADH(2-) + NH4(+) + 3-methyl-2-oxobutanoate <-> L-valine zwitterion + H2O + NAD(+) in the intracellular. L-Valine:NAD+ oxidoreductase(deaminating) (EC 1.4.1.23, 1.4.1.9), encoded by HPSH169_07225. KEGG R01434.

Subsystem: Valine, leucine and isoleucine biosynthesis